Path2Models BMID000000142167: Synthesis and degradation of ketone bodies
Organism: Crinalium epipsammum PCC 9333
1 reaction and 1 gene.
The model assigns no subsystems; reactions are grouped by the KEGG pathway of their KEGG reaction, so a group may be only a fragment of its pathway. Arrows are two-way because the pipeline did not curate directions.

1. Acetyl-CoA:acetyl-CoA C-acetyltransferase (MNXR341_i), EC 2.3.1.16, 2.3.1.9
   CoA + acetoacetyl-CoA(4-) <=> 2 acetyl-CoA(4-)  (intracellular)
   Genes: Cri9333_1485